AGORA2 Escherichia coli 5 2239: Aminosugar metabolism
Organism: Escherichia coli 5 2239
18 reactions and 29 genes.

1. N-Acetylneuraminate lyase (ACNML), EC 4.1.3.3
   N-acetylneuraminate => N-acetyl-D-mannosamine + Pyruvate  (cytosol)
   Genes: (WP_000224714.1 or BD27_RS21795) or (BD27_RS21795 or WP_000224714.1)
   Rhea 23299; KEGG R01811; MetaNetX MNXR95296

2. N-Acetyl-D-Mannosamine Kinase (AMANK), EC 2.7.1.60
   N-acetyl-D-mannosamine + ATP => N-acetyl-D-mannosamine 6-phosphate(2-) + ADP + proton  (cytosol)
   Genes: BD27_RS21780 or WP_000209030.1
   Rhea 25256; KEGG R02705; MetaNetX MNXR95805

3. N-acetylmannosamine 6-phosphate epimerase (AMANAPEr), EC 5.1.3.9
   N-acetyl-D-mannosamine 6-phosphate(2-) <=> N-acetyl-D-glucosamine 6-phosphate(2-)  (cytosol)
   Genes: BD27_RS21785 or WP_001301938.1
   MetaNetX MNXR81674

4. Phosphoacetylglucosamine Mutase (ACGAMPM), EC 5.4.2.3
   N-acetyl-D-glucosamine 6-phosphate(2-) <=> N-Acetyl-D-glucosamine 1-phosphate  (cytosol)
   Genes: WP_000816471.1 or BD27_RS01215
   MetaNetX MNXR95250

5. UDP-N-Acetylglucosamine Diphosphorylase (UAGDP), EC 2.7.7.23
   N-Acetyl-D-glucosamine 1-phosphate + proton + UTP => Diphosphate + UDP-N-acetyl-alpha-D-glucosamine(2-)  (cytosol)
   Genes: 1005452.3.4754_5_4.peg
   MetaNetX MNXR105033

6. UDP-N-acetylglucosamine 2-epimerase (UAG2E), EC 5.1.3.14
   UDP-N-acetyl-alpha-D-glucosamine(2-) <=> UDP-N-acetyl-D-mannosamine  (cytosol)
   Genes: BD27_RS25080
   MetaNetX MNXR55976

7. UDP-N-acetyl-D-mannosamine oxidoreductase (UACMAMO), EC 1.1.1.336
   Water + 2 Nicotinamide adenine dinucleotide + UDP-N-acetyl-D-mannosamine => 3 proton + 2 Nicotinamide adenine dinucleotide - reduced + UDP-N-acetyl-D-mannosaminouronate  (cytosol)
   Genes: BD27_RS25085 or WP_000006621.1
   MetaNetX MNXR55975

8. UDP-N-acetyl-D-glucosamine 2-epimerase (Hydrolysis) (UAG2EMA), EC 3.2.1.183, 5.1.3.14, 5.1.3.7
   Water + UDP-N-acetyl-alpha-D-glucosamine(2-) <=> N-acetyl-D-mannosamine + proton + UDP  (cytosol)
   Genes: BD27_RS25080
   KEGG R00414; MetaNetX MNXR105025

9. N-Acetyl-D-mannosamine 6-phosphate hydrolase (AMAPH)
   N-acetyl-D-mannosamine + hydrogenphosphate <=> N-acetyl-D-mannosamine 6-phosphate(2-) + Water  (cytosol)
   Genes: WP_001302045.1

10. UDP-N-Acetylglucosamine 4-Epimerase (UAG4E), EC 5.1.3.7
   UDP-N-acetyl-alpha-D-glucosamine(2-) <=> UDP-N-acetyl-D-galactosamine(2-)  (cytosol)
   Genes: BD27_RS05745 or (BD27_RS05745 or WP_001265443.1 or BD27_RS15585)
   MetaNetX MNXR55978

11. UDP-N-acetylglucosamine acyltransferase (UAGAAT), EC 2.3.1.129
   (R)-3-Hydroxytetradecanoyl-[acyl-carrier protein] + UDP-N-acetyl-alpha-D-glucosamine(2-) <=> acyl carrier protein + UDP-3-O-(3-hydroxytetradecanoyl)-N-acetylglucosamine  (cytosol)
   Genes: WP_000565963.1 or BD27_RS02260
   MetaNetX MNXR38095

12. UDP-N-acetylglucosamine 1-carboxyvinyltransferase (EC 2.5.1.7) (UAGCVT_r)
   Phosphoenolpyruvate + UDP-N-acetyl-alpha-D-glucosamine(2-) <=> hydrogenphosphate + UDP-N-acetyl-3-O-(1-carboxyvinyl)-D-glucosamine  (cytosol)
   Genes: WP_000357265.1 or BD27_RS21645
   MetaNetX MNXR55980

13. N-Acetylglucosamine-6-Phosphate Deacetylase (AGDC), EC 3.5.1.25
   N-acetyl-D-glucosamine 6-phosphate(2-) + Water => Acetate + D-Glucosamine 6-phosphate  (cytosol)
   Genes: BD27_RS05280 or WP_000271153.1 or WP_001301829.1
   Rhea 22939; KEGG R02059; MetaNetX MNXR95528

14. Glucosamine-6-Phosphate Deaminase (G6PDA), EC 3.5.99.6
   D-Glucosamine 6-phosphate + Water => D-Fructose 6-phosphate + Ammonium  (cytosol)
   Genes: WP_001237072.1 or BD27_RS05285
   Rhea 12175; KEGG R00765; MetaNetX MNXR99905

15. Glutamine-Fructose-6-Phosphate Transaminase (GF6PTA), EC 2.6.1.16
   D-Fructose 6-phosphate + L-glutamine => D-Glucosamine 6-phosphate + L-glutamate  (cytosol)
   Genes: 1005452.3.4753.peg
   MetaNetX MNXR100107

16. Hexosaminidase (AHEXASE3), EC 3.2.1.52
   N,N-diacetylchitobiose + Water <=> 2 N-acetyl-D-glucosamine  (cytosol)
   Genes: WP_000529292.1
   MetaNetX MNXR5635

17. UDPglucosamine 4-epimerase (G4E)
   UDP-glucosamine <=> UDP-galactosamine  (cytosol)
   Genes: WP_001265443.1 or BD27_RS05745 or BD27_RS15585

18. Hexokinase (D-Glucosamine:ATP) (HEX10), EC 2.7.1.1, 2.7.1.8
   ATP + D-Glucosamine => ADP + D-Glucosamine 6-phosphate + proton  (cytosol)
   Genes: WP_001208146.1 or BD27_RS16400
   Rhea 10951; KEGG R01961; MetaNetX MNXR100613

Genes: WP_000816471.1, BD27_RS01215, WP_000224714.1, BD27_RS21795, BD27_RS05280, WP_000271153.1, WP_001301829.1, WP_000529292.1, BD27_RS21785, WP_001301938.1, BD27_RS21780, WP_000209030.1, WP_001302045.1, WP_001265443.1, BD27_RS05745, BD27_RS15585, WP_001237072.1, BD27_RS05285, 1005452.3.4753.peg, WP_001208146.1, BD27_RS16400, BD27_RS25085, WP_000006621.1, BD27_RS25080, WP_000565963.1, BD27_RS02260, WP_000357265.1, BD27_RS21645, 1005452.3.4754_5_4.peg